Cardiolipin Biosynthesis CL(i-12:0/i-14:0/i-24:0/18:2(9Z,11Z)) (SMP0052014, PW052922)

Organism: Homo sapiens
Category: Disease

Description
Cardiolipin (CL) is an important component of the inner mitochondrial membrane where it constitutes about 20% of the total lipid composition. It is essential for the optimal function of numerous enzymes that are involved in mitochondrial energy metabolism. (Wikipedia) Cardiolipin biosynthesis occurs mainly in the mitochondria, but there also exists an alternative synthesis route for CDP-diacylglycerol that takes place in the endoplasmic reticulum. This second route may supplement this pathway. All membrane-localized enzymes are coloured dark green in the image. First, dihydroxyacetone phosphate (or glycerone phosphate) from glycolysis is used by the cytosolic enzyme glycerol-3-phosphate dehydrogenase [NAD(+)] to synthesize sn-glycerol 3-phosphate. Second, the mitochondrial outer membrane enzyme glycerol-3-phosphate acyltransferase esterifies an acyl-group to the sn-1 position of sn-glycerol 3-phosphate to form 1-acyl-sn-glycerol 3-phosphate (lysophosphatidic acid or LPA). Third, the enzyme 1-acyl-sn-glycerol-3-phosphate acyltransferase converts LPA into phosphatidic acid (PA or 1,2-diacyl-sn-glycerol 3-phosphate) by esterifying an acyl-group to the sn-2 position of the glycerol backbone. PA is then transferred to the inner mitochondrial membrane to continue cardiolipin synthesis. Fourth, magnesium-dependent phosphatidate cytidylyltransferase catalyzes the conversion of PA into CDP-diacylglycerol. Fifth, CDP-diacylglycerol--glycerol-3-phosphate 3-phosphatidyltransferase synthesizes phosphatidylglycerophosphate (PGP). Sixth, phosphatidylglycerophosphatase and protein-tyrosine phosphatase dephosphorylates PGP to form phosphatidylglycerol (PG). Last, cardiolipin synthase catalyzes the synthesis of cardiolipin by transferring a phosphatidyl group from a second CDP-diacylglycerol to PG. It requires a divalent metal cation cofactor. Newly synthesized cardiolipins undergo remodeling, a process carried out by the enzyme tafazzin. A mutated tafazzin gene disrupts this post-synthetic remodeling and causes Barth syndrome (BTHS), an X-linked human disease (PMID: 16973164). BTHS patients seem to lack acyl specificity and consequently, many potential cardiolipin species can exist (PMID: 16226238).

Proteins
Phosphatidate cytidylyltransferase 2 (CDS2, O95674); Cardiolipin synthase (CRLS1, Q9UJA2); CDP-diacylglycerol--glycerol-3-phosphate 3-phosphatidyltransferase, mitochondrial (PGS1, Q32NB8); Glycerol-3-phosphate acyltransferase 1, mitochondrial (GPAM, Q9HCL2); Glycerol-3-phosphate dehydrogenase [NAD(+)], cytoplasmic (GPD1, P21695); Phosphatidylglycerophosphatase and protein-tyrosine phosphatase 1 (PTPMT1, Q8WUK0); 1-acyl-sn-glycerol-3-phosphate acyltransferase epsilon (AGPAT5, Q9NUQ2)

Metabolites
CDP-DG(i-12:0/i-14:0); CDP-DG(i-24:0/18:2(9Z,11Z)); CL(i-12:0/i-14:0/i-24:0/18:2(9Z,11Z)); Coenzyme A; Cytidine monophosphate; Cytidine triphosphate; Dihydroxyacetone phosphate; Glycerol 3-phosphate; Hydrogen Ion; Isododecanoyl-CoA; Isotetradecanoyl-CoA; LPA(i-12:0/0:0); NAD; NADH; PA(i-12:0/i-14:0); PG(i-12:0/i-14:0); PGP(i-12:0/i-14:0); Phosphate; Pyrophosphate; Water

Steps
1. NADH + Dihydroxyacetone phosphate + Hydrogen Ion => NAD + Glycerol 3-phosphate; enzyme: Glycerol-3-phosphate dehydrogenase [NAD(+)], cytoplasmic (GPD1)
2. Isododecanoyl-CoA + Glycerol 3-phosphate => Coenzyme A + LPA(i-12:0/0:0); enzyme: Glycerol-3-phosphate acyltransferase 1, mitochondrial (GPAM)
3. LPA(i-12:0/0:0) + Isotetradecanoyl-CoA => Coenzyme A + PA(i-12:0/i-14:0); enzyme: 1-acyl-sn-glycerol-3-phosphate acyltransferase epsilon (AGPAT5)
4. PA(i-12:0/i-14:0) + Cytidine triphosphate => Pyrophosphate + CDP-DG(i-12:0/i-14:0); enzyme: Phosphatidate cytidylyltransferase 2 (CDS2); EC 2.7.7.41
5. Glycerol 3-phosphate + CDP-DG(i-12:0/i-14:0) => Cytidine monophosphate + PGP(i-12:0/i-14:0); enzyme: CDP-diacylglycerol--glycerol-3-phosphate 3-phosphatidyltransferase, mitochondrial (PGS1); EC 2.7.8.5
6. PGP(i-12:0/i-14:0) + Water => PG(i-12:0/i-14:0) + Phosphate; enzyme: Phosphatidylglycerophosphatase and protein-tyrosine phosphatase 1 (PTPMT1)
7. CDP-DG(i-24:0/18:2(9Z,11Z)) + PG(i-12:0/i-14:0) => Cytidine monophosphate + CL(i-12:0/i-14:0/i-24:0/18:2(9Z,11Z)); enzyme: Cardiolipin synthase (CRLS1)

Linked pathways
Glycolysis via Dihydroxyacetone phosphate

References
PMID 16678169, PMID 21173190, PMID 22409430, PMID 18238778, PMID 16460752, PMID 24549054, PMID 7772607, PMID 14702039, PMID 17974005